# Metabolic pathways - Nocardiopsis exhalans (part 6 of 8)
KEGG pathway nex01100
Organism: Nocardiopsis exhalans (Prokaryotes > Bacteria > Actinomycetota > Nocardiopsis)
Projected from a reference pathway through KEGG orthologs, so not all of it need apply to this organism.

Further reactions
  Ubiquinone + NADH + H+ => Ubiquinol + NAD+. Ubiquinone + NADH + H+ + 4 H+ <=> Ubiquinol + NAD+ + 4 H+ (R11945, EC 7.1.1.2). Catalysed by NADH-quinone oxidoreductase subunit A: NE857_04695; NADH-quinone oxidoreductase subunit B: NE857_04700; NADH-quinone oxidoreductase subunit C: NE857_04705; NADH-quinone oxidoreductase subunit D: NE857_04710; NADH-quinone oxidoreductase subunit E: nuoE (NE857_04715); NADH-quinone oxidoreductase subunit F: nuoF (NE857_04720); NADH-quinone oxidoreductase subunit G: NE857_04725; NADH-quinone oxidoreductase subunit H: nuoH (NE857_04730); NADH-quinone oxidoreductase subunit I: nuoI (NE857_04735); NADH-quinone oxidoreductase subunit J: NE857_04740; NADH-quinone oxidoreductase subunit K: nuoK (NE857_04745); NADH-quinone oxidoreductase subunit L: nuoL (NE857_04750); NADH-quinone oxidoreductase subunit M: NE857_04755; NADH-quinone oxidoreductase subunit N: nuoN (NE857_04760).
  D-Ribose 5-phosphate <=> 5-Phospho-alpha-D-ribose 1-diphosphate. ATP + D-Ribose 5-phosphate <=> AMP + 5-Phospho-alpha-D-ribose 1-diphosphate (R01049, EC 2.7.6.1). Catalysed by ribose-phosphate pyrophosphokinase: NE857_11425, NE857_29410.
  D-Ribose 5-phosphate + D-Glyceraldehyde 3-phosphate + L-Glutamine <=> Pyridoxal phosphate. D-Ribose 5-phosphate + D-Glyceraldehyde 3-phosphate + L-Glutamine <=> Pyridoxal phosphate + L-Glutamate + 3 H2O + Orthophosphate (R10089, EC 4.3.3.6). Catalysed by pyridoxal 5'-phosphate synthase pdxS subunit: pdxS (NE857_11170); pyridoxal 5'-phosphate synthase pdxT subunit: pdxT (NE857_11175).
  2-Oxoadipate <=> Glutaryl-CoA. 2-Oxoadipate + CoA + NAD+ <=> Glutaryl-CoA + CO2 + NADH + H+ (R01933, EC 1.2.1.-). Catalysed by dihydrolipoyl dehydrogenase: lpdA.
  Malonyl-[acyl-carrier protein] + Hexadecanoyl-[acp] <=> 3-Oxostearoyl-[acp]. Hexadecanoyl-[acp] + Malonyl-[acyl-carrier protein] <=> 3-Oxostearoyl-[acp] + Acyl-carrier protein + CO2 (R07762, EC 2.3.1.179). Catalysed by 3-oxoacyl-[acyl-carrier-protein] synthase II: fabF.
  3-Oxostearoyl-[acp] <=> (3R)-3-Hydroxyoctadecanoyl-[acyl-carrier protein]. 3-Oxostearoyl-[acp] + NADPH + H+ <=> (3R)-3-Hydroxyoctadecanoyl-[acyl-carrier protein] + NADP+ (R07763, EC 1.1.1.100). Catalysed by 3-oxoacyl-[acyl-carrier protein] reductase: fabG, NE857_12515, NE857_14040, NE857_14295, NE857_16160, NE857_17530.
  Retinol <=> Retinal. Retinol + NAD+ <=> Retinal + NADH + H+ (R02124, EC 1.1.1.1). Catalysed by S-(hydroxymethyl)glutathione dehydrogenase / alcohol dehydrogenase: NE857_17730; alcohol dehydrogenase, propanol-preferring: NE857_12535.
  CoA <=> Acyl-carrier protein. CoA + Apo-[acyl-carrier protein] <=> Adenosine 3',5'-bisphosphate + Acyl-carrier protein (R01625, EC 2.7.8.-). Catalysed by 4'-phosphopantetheinyl transferase: NE857_20120.
  Malonyl-CoA <=> 3-Hydroxyhexadeca-4,6,8,10,12,14-hexaenoyl-[acp]. 8 Malonyl-CoA + 7 NADPH + 7 H+ + Acyl-carrier protein <=> 3-Hydroxyhexadeca-4,6,8,10,12,14-hexaenoyl-[acp] + 8 CoA + 8 CO2 + 6 H2O + 7 NADP+ (R11435). Catalysed by enediyne polyketide synthase: NE857_19710.
  Acetoacetyl-CoA <=> Acetoacetate. ATP + Acetoacetate + CoA <=> AMP + Diphosphate + Acetoacetyl-CoA (R01357, EC 6.2.1.16). Catalysed by acetoacetyl-CoA synthetase: NE857_24140.
  Acetoacetyl-CoA <=> (S)-3-Hydroxybutanoyl-CoA. (S)-3-Hydroxybutanoyl-CoA + NADP+ <=> Acetoacetyl-CoA + NADPH + H+ (R01976, EC 1.1.1.157). Catalysed by 3-hydroxybutyryl-CoA dehydrogenase: NE857_08000, NE857_14540.
  3-Oxopropanoate <=> beta-Alanine. beta-Alanine + 2-Oxoglutarate <=> 3-Oxopropanoate + L-Glutamate (R00908, EC 2.6.1.19). Catalysed by 4-aminobutyrate aminotransferase: NE857_01375, NE857_27525; 4-aminobutyrate aminotransferase / (S)-3-amino-2-methylpropionate transaminase / 5-aminovalerate transaminase: gabT.
  Methylmalonate <=> (R)-Methylmalonyl-CoA. Methylmalonate + CoA + ATP <=> (R)-Methylmalonyl-CoA + AMP + Diphosphate (R03383, EC 6.2.1.-). Catalysed by malonyl-CoA/methylmalonyl-CoA synthetase: NE857_18720.
  Propanoyl-CoA <=> 2-Methylacetoacetyl-CoA. Propanoyl-CoA + Acetyl-CoA <=> CoA + 2-Methylacetoacetyl-CoA (R00927, EC 2.3.1.16). Catalysed by acetyl-CoA acyltransferase: NE857_30440, NE857_20405, NE857_23455.
  Propanoyl-CoA <=> Enzyme N6-(S-propyldihydrolipoyl)lysine. Propanoyl-CoA + Enzyme N6-(dihydrolipoyl)lysine <=> CoA + Enzyme N6-(S-propyldihydrolipoyl)lysine (R10998, EC 2.3.1.168). Catalysed by 2-oxoisovalerate dehydrogenase E2 component (dihydrolipoyl transacylase): NE857_00715, NE857_11000, NE857_32915.
  2,5-Dichloro-4-oxohex-2-enedioate <=> 2,5-Dichloro-carboxymethylenebut-2-en-4-olide. 2,5-Dichloro-carboxymethylenebut-2-en-4-olide + H2O <=> 2,5-Dichloro-4-oxohex-2-enedioate (R06835, EC 3.1.1.45). Catalysed by carboxymethylenebutenolidase: NE857_03920.
  L-Glutamate <=> L-Glutamine. L-Glutamine + H2O <=> L-Glutamate + Ammonia (R00256, EC 3.5.1.2, 6.3.5.5). Catalysed by glutaminase: NE857_03690, NE857_15990, glsA (NE857_25195); carbamoyl-phosphate synthase large subunit: carB, NE857_24880, NE857_25945; carbamoyl-phosphate synthase small subunit: carA; phosphoribosylformylglycinamidine synthase subunit PurQ / glutaminase: purQ.
  L-Glutamate <=> D-Glutamate (R00260, EC 5.1.1.3). Catalysed by glutamate racemase: NE857_25160.
  2-Oxoglutarate <=> L-Glutamate. 2 L-Glutamate + NADP+ <=> L-Glutamine + 2-Oxoglutarate + NADPH + H+ (R00114, EC 1.4.1.13). Catalysed by glutamate synthase (NADPH) large chain: gltB; glutamate synthase (NADPH) small chain: NE857_11845.
  L-Glutamate <=> (S)-1-Pyrroline-5-carboxylate. (S)-1-Pyrroline-5-carboxylate + NAD+ + 2 H2O <=> L-Glutamate + NADH + H+ (R00707, EC 1.2.1.88). Catalysed by 1-pyrroline-5-carboxylate dehydrogenase: pruA.
  2-Oxoglutarate <=> L-Glutamate. L-Glutamate + NAD+ + H2O <=> 2-Oxoglutarate + Ammonia + NADH + H+ (R00243, EC 1.4.1.2). Catalysed by glutamate dehydrogenase: NE857_27930.
  Glyoxylate <=> 2-Hydroxy-3-oxopropanoate. 2 Glyoxylate <=> 2-Hydroxy-3-oxopropanoate + CO2 (R00013, EC 4.1.1.47). Catalysed by tartronate-semialdehyde synthase: gcl (NE857_10710).
  (4R)-4-Hydroxy-2-oxoglutarate <=> L-erythro-4-Hydroxyglutamate. L-erythro-4-Hydroxyglutamate + 2-Oxoglutarate <=> (4R)-4-Hydroxy-2-oxoglutarate + L-Glutamate (R05052, EC 2.6.1.1). Catalysed by aspartate aminotransferase: NE857_05150, NE857_10035; aspartate aminotransferase: NE857_18455.
  L-erythro-4-Hydroxyglutamate <=> L-1-Pyrroline-3-hydroxy-5-carboxylate. L-1-Pyrroline-3-hydroxy-5-carboxylate + NAD+ + 2 H2O <=> L-erythro-4-Hydroxyglutamate + NADH + H+ (R04444, EC 1.2.1.88). Catalysed by 1-pyrroline-5-carboxylate dehydrogenase: pruA.
  L-erythro-4-Hydroxyglutamate <=> L-1-Pyrroline-3-hydroxy-5-carboxylate. L-1-Pyrroline-3-hydroxy-5-carboxylate + NADP+ + 2 H2O <=> L-erythro-4-Hydroxyglutamate + NADPH + H+ (R04445, EC 1.2.1.88). Catalysed by 1-pyrroline-5-carboxylate dehydrogenase: pruA.
  L-erythro-4-Hydroxyglutamate <=> L-4-Hydroxyglutamate semialdehyde. L-erythro-4-Hydroxyglutamate + NADH + H+ <=> L-4-Hydroxyglutamate semialdehyde + NAD+ + H2O (R05051, EC 1.2.1.88). Catalysed by 1-pyrroline-5-carboxylate dehydrogenase: pruA.
  Glyoxylate <=> Glycolate. Glycolate + Acceptor <=> Glyoxylate + Reduced acceptor (R00476, EC 1.1.99.14). Catalysed by glycolate dehydrogenase FAD-linked subunit: NE857_10485, NE857_16385; glycolate dehydrogenase FAD-binding subunit: NE857_10480; glycolate dehydrogenase iron-sulfur subunit: NE857_10475.
  L-Serine + Glyoxylate <=> Glycine + Hydroxypyruvate. L-Serine + Pyruvate <=> Hydroxypyruvate + L-Alanine (R00585, EC 2.6.1.51). Catalysed by alanine-glyoxylate transaminase / serine-glyoxylate transaminase / serine-pyruvate transaminase: NE857_15155.
  Pyridoxine <=> Pyridoxine phosphate. ATP + Pyridoxine <=> ADP + Pyridoxine phosphate (R01909, EC 2.7.1.35). Catalysed by pyridoxine kinase: thiD (NE857_04105).
  Hydroxypyruvate <=> 2-Hydroxy-3-oxopropanoate (R01394, EC 5.3.1.22). Catalysed by hydroxypyruvate isomerase: NE857_10700.
  Glycine <=> L-2-Amino-3-oxobutanoic acid. Acetyl-CoA + Glycine <=> CoA + L-2-Amino-3-oxobutanoic acid (R00371, EC 2.3.1.29). Catalysed by glycine C-acetyltransferase: NE857_11610.
  Glycine <=> L-Threonine. L-Threonine <=> Glycine + Acetaldehyde (R00751, EC 4.1.2.48). Catalysed by threonine aldolase: NE857_27410.
  L-Threonine <=> L-2-Amino-3-oxobutanoic acid. L-Threonine + NAD+ <=> L-2-Amino-3-oxobutanoic acid + NADH + H+ (R01465, EC 1.1.1.103). Catalysed by threonine 3-dehydrogenase: tdh (NE857_11605).
  (S)-Lactate <=> Acetate. (S)-Lactate + Oxygen <=> Acetate + CO2 + H2O (R00319, EC 1.13.12.4). Catalysed by lactate 2-monooxygenase: NE857_13020.
  Acetate <=> Acetyl adenylate. ATP + Acetate <=> Diphosphate + Acetyl adenylate (R00316, EC 6.2.1.1). Catalysed by acetyl-CoA synthetase: acs, NE857_08430, NE857_17400.
  Acetyl adenylate <=> Acetyl-CoA. Acetyl adenylate + CoA <=> AMP + Acetyl-CoA (R00236, EC 6.2.1.1). Catalysed by acetyl-CoA synthetase: acs, NE857_08430, NE857_17400.
  Acetaldehyde <=> Acetate. Acetaldehyde + NAD+ + H2O <=> Acetate + NADH + H+ (R00710, EC 1.2.1.3). Catalysed by aldehyde dehydrogenase (NAD+): NE857_00685, NE857_12175, NE857_16015, NE857_24115, NE857_25655.
  Acetaldehyde <=> Acetate. Acetaldehyde + NADP+ + H2O <=> Acetate + NADPH + H+ (R00711, EC 1.2.1.-). Catalysed by aldehyde dehydrogenase: NE857_03965.
  Acetyl phosphate <=> Acetate. Acetyl phosphate + H2O <=> Acetate + Orthophosphate (R00317, EC 3.6.1.7). Catalysed by acylphosphatase: NE857_07195.
  L-Cysteate <=> 3-Sulfopyruvate. L-Cysteate + 2-Oxoglutarate <=> 3-Sulfopyruvate + L-Glutamate (R02433, EC 2.6.1.1). Catalysed by aspartate aminotransferase: NE857_05150, NE857_10035; aspartate aminotransferase: NE857_18455.
  D-Alanine <=> D-Alanyl-D-alanine. ATP + 2 D-Alanine <=> ADP + Orthophosphate + D-Alanyl-D-alanine (R01150, EC 6.3.2.4). Catalysed by D-alanine-D-alanine ligase: NE857_07090, NE857_17670.
  Pyruvate <=> Mercaptopyruvate. Mercaptopyruvate + Thioredoxin <=> Hydrogen sulfide + Pyruvate + Thioredoxin disulfide (R03105, EC 2.8.1.2). Catalysed by thiosulfate/3-mercaptopyruvate sulfurtransferase: NE857_05865, NE857_31825.
  Pyruvate <=> Acetate. Pyruvate + Ubiquinone + H2O <=> Acetate + Ubiquinol + CO2 (R03145, EC 1.2.5.1). Catalysed by pyruvate dehydrogenase (quinone): NE857_01060, NE857_15355.
  3-Sulfinylpyruvate <=> 3-Sulfino-L-alanine. 3-Sulfino-L-alanine + 2-Oxoglutarate <=> 3-Sulfinylpyruvate + L-Glutamate (R02619, EC 2.6.1.1). Catalysed by aspartate aminotransferase: NE857_05150, NE857_10035; aspartate aminotransferase: NE857_18455.
  L-Cysteine + [Enzyme]-cysteine <=> [Enzyme]-S-sulfanylcysteine. [Enzyme]-cysteine + L-Cysteine <=> [Enzyme]-S-sulfanylcysteine + L-Alanine (R07460, EC 2.8.1.7). Catalysed by cysteine desulfurase: NE857_28415.
  3-Sulfino-L-alanine <=> Hypotaurine. 3-Sulfino-L-alanine <=> Hypotaurine + CO2 (R02466, EC 4.1.1.15). Catalysed by glutamate decarboxylase: NE857_03695.
  Taurine <=> L-Cysteate. L-Cysteate <=> Taurine + CO2 (R01682, EC 4.1.1.15). Catalysed by glutamate decarboxylase: NE857_03695.
  Taurine <=> Sulfoacetaldehyde. Taurine + Pyruvate <=> Sulfoacetaldehyde + L-Alanine (R05652, EC 2.6.1.77). Catalysed by taurine-pyruvate aminotransferase: NE857_07355.
  Mercaptopyruvate <=> L-Cysteine. L-Cysteine + 2-Oxoglutarate <=> Mercaptopyruvate + Glutamate (R00896, EC 2.6.1.1). Catalysed by aspartate aminotransferase: NE857_05150, NE857_10035; aspartate aminotransferase: NE857_18455.
  Phosphoenolpyruvate <=> Pyruvate. Nucleoside triphosphate + Pyruvate <=> NDP + Phosphoenolpyruvate (R02320, EC 2.7.1.40). Catalysed by pyruvate kinase: pyk.
  Phosphoenolpyruvate <=> Enolpyruvoyl-2-diphospho-5'-guanosine. Phosphoenolpyruvate + GTP <=> Enolpyruvoyl-2-diphospho-5'-guanosine + Diphosphate (R12646, EC 2.7.7.105). Catalysed by 2-phospho-L-lactate/phosphoenolpyruvate guanylyltransferase: cofC.
  Enolpyruvoyl-2-diphospho-5'-guanosine <=> Dehydro coenzyme F420-0. Enolpyruvoyl-2-diphospho-5'-guanosine + 7,8-Didemethyl-8-hydroxy-5-deazariboflavin <=> GMP + Dehydro coenzyme F420-0 (R12648, EC 2.7.8.28). Catalysed by LPPG:FO 2-phospho-L-lactate transferase: cofD.
  Dehydro coenzyme F420-0 <=> Coenzyme F420-0. Coenzyme F420-0 + FMN <=> Dehydro coenzyme F420-0 + Reduced FMN (R12720, EC 1.3.8.17). Catalysed by dehydro coenzyme F420 reductase / coenzyme F420-0:L-glutamate ligase / coenzyme F420-1:gamma-L-glutamate ligase: NE857_28265.
  Oxaloacetate <=> L-Aspartate. L-Aspartate + H2O + Oxygen <=> Oxaloacetate + Ammonia + Hydrogen peroxide (R00357, EC 1.4.3.16). Catalysed by L-aspartate oxidase: NE857_04530.
  2-Oxoglutarate <=> Succinyl-CoA. 2-Oxoglutarate + CoA + NAD+ <=> Succinyl-CoA + CO2 + NADH + H+ (R08549, EC 1.2.1.105). Catalysed by dihydrolipoyl dehydrogenase: lpdA; multifunctional 2-oxoglutarate metabolism enzyme: NE857_27635.
  D-Glutamate <=> D-Glutamine. D-Glutamine + H2O <=> D-Glutamate + Ammonia (R01579, EC 3.5.1.2). Catalysed by glutaminase: NE857_03690, NE857_15990, glsA; phosphoribosylformylglycinamidine synthase subunit PurQ / glutaminase: purQ.
  2-Hydroxy-6-oxoocta-2,4,7-trienoate <=> 3-Vinylcatechol. 3-Vinylcatechol + Oxygen <=> 2-Hydroxy-6-oxoocta-2,4,7-trienoate (R05404, EC 1.13.11.2). Catalysed by catechol 2,3-dioxygenase: NE857_28475.
  2-Methylpropanoyl-CoA <=> 2-Methylprop-2-enoyl-CoA. 2-Methylpropanoyl-CoA + Acceptor <=> 2-Methylprop-2-enoyl-CoA + Reduced acceptor (R02661, EC 1.3.8.5, 1.3.8.7). Catalysed by acyl-CoA dehydrogenase: NE857_04130, NE857_20880, NE857_24585, NE857_25355, NE857_25410; short-chain 2-methylacyl-CoA dehydrogenase: NE857_24205.
  2-Methylprop-2-enoyl-CoA <=> (S)-3-Hydroxyisobutyryl-CoA. 2-Methylprop-2-enoyl-CoA + H2O <=> (S)-3-Hydroxyisobutyryl-CoA (R04224, EC 4.2.1.17). Catalysed by enoyl-CoA hydratase: NE857_07470.
  (S)-3-Hydroxyisobutyrate <=> (S)-Methylmalonate semialdehyde. (S)-3-Hydroxyisobutyrate + NAD+ <=> (S)-Methylmalonate semialdehyde + NADH + H+ (R05066, EC 1.1.1.31). Catalysed by 3-hydroxyisobutyrate dehydrogenase: mmsB (NE857_03895).
  (S)-Methylmalonate semialdehyde <=> Propanoyl-CoA. (S)-Methylmalonate semialdehyde + CoA + NAD+ <=> Propanoyl-CoA + CO2 + NADH + H+ (R00935, EC 1.2.1.27). Catalysed by malonate-semialdehyde dehydrogenase (acetylating) / methylmalonate-semialdehyde dehydrogenase: NE857_03880, NE857_27530.
  (S)-Methylmalonate semialdehyde <=> Methylmalonate. (S)-Methylmalonate semialdehyde + NAD+ + H2O <=> Methylmalonate + NADH + H+ (R03869, EC 1.2.1.3). Catalysed by aldehyde dehydrogenase (NAD+): NE857_00685, NE857_12175, NE857_16015, NE857_24115, NE857_25655.
  (S)-Methylmalonate semialdehyde <=> L-3-Aminoisobutanoate. L-3-Aminoisobutanoate + 2-Oxoglutarate <=> (S)-Methylmalonate semialdehyde + L-Glutamate (R04188, EC 2.6.1.22). Catalysed by 4-aminobutyrate aminotransferase / (S)-3-amino-2-methylpropionate transaminase / 5-aminovalerate transaminase: gabT.
  2-Methylpropanoyl-CoA <=> [Dihydrolipoyllysine-residue (2-methylpropanoyl)transferase] S-(2-methylpropanoyl)dihydrolipoyllysine. 2-Methylpropanoyl-CoA + Enzyme N6-(dihydrolipoyl)lysine <=> CoA + [Dihydrolipoyllysine-residue (2-methylpropanoyl)transferase] S-(2-methylpropanoyl)dihydrolipoyllysine (R02662, EC 2.3.1.168). Catalysed by 2-oxoisovalerate dehydrogenase E2 component (dihydrolipoyl transacylase): NE857_00715, NE857_11000, NE857_32915.
  D-Phenylalanine <=> Phenylpyruvate. D-Phenylalanine + H2O + Quinone <=> Phenylpyruvate + Ammonia + Hydroquinone (R01374, EC 1.4.5.1). Catalysed by D-amino-acid dehydrogenase: NE857_31995.
  2-Phenylacetamide <=> Phenylacetic acid. 2-Phenylacetamide + H2O <=> Phenylacetic acid + Ammonia (R02540, EC 3.5.1.4). Catalysed by amidase: NE857_14320, NE857_15485, NE857_16855, NE857_25685.
  L-Phenylalanine <=> 2-Phenylacetamide. L-Phenylalanine + Oxygen <=> 2-Phenylacetamide + CO2 (R00698, EC 1.11.1.21). Catalysed by catalase-peroxidase: katG (NE857_26490).
  Mandelonitrile <=> Prunasin. Prunasin + H2O <=> Mandelonitrile + D-Glucose (R02558, EC 3.2.1.21). Catalysed by beta-glucosidase: NE857_26900, NE857_32195; beta-glucosidase: NE857_11095, NE857_19520.
  Prunasin <=> Amygdalin. Prunasin + D-Glucose <=> Amygdalin + H2O (R02985, EC 3.2.1.21). Catalysed by beta-glucosidase: NE857_26900, NE857_32195; beta-glucosidase: NE857_11095, NE857_19520.
  Quercetin <=> Isoquercitrin. Isoquercitrin + H2O <=> Quercetin + beta-D-Glucose (R13065, EC 3.2.1.21). Catalysed by beta-glucosidase: NE857_26900, NE857_32195; beta-glucosidase: NE857_11095, NE857_19520.
  4-Coumaryl alcohol <=> p-Hydroxyphenyl lignin (R04007, EC 1.11.1.21). Catalysed by catalase-peroxidase: katG.
  Coniferyl alcohol <=> Guaiacyl lignin (R02596, EC 1.11.1.21). Catalysed by catalase-peroxidase: katG.
  Sinapyl alcohol <=> Syringyl lignin (R03919, EC 1.11.1.21). Catalysed by catalase-peroxidase: katG.
  Itaconate <=> Itaconyl-CoA. ATP + Itaconate + CoA <=> ADP + Orthophosphate + Itaconyl-CoA (R02404, EC 6.2.1.5). Catalysed by succinyl-CoA synthetase alpha subunit: sucD; succinyl-CoA synthetase beta subunit: sucC.
  D-Fructose 6-phosphate <=> D-Fructose 1,6-bisphosphate. Diphosphate + D-Fructose 6-phosphate <=> Orthophosphate + D-Fructose 1,6-bisphosphate (R00764, EC 2.7.1.90). Catalysed by ATP-dependent phosphofructokinase / diphosphate-dependent phosphofructokinase: NE857_23495.
  D-Ribulose 5-phosphate <=> D-Ribitol 5-phosphate. D-Ribitol 5-phosphate + NADP+ <=> D-Ribulose 5-phosphate + NADPH + H+ (R01525, EC 1.1.1.405). Catalysed by ribitol-5-phosphate 2-dehydrogenase (NADP+) / D-ribitol-5-phosphate cytidylyltransferase: NE857_05460, NE857_28875.
  D-Ribulose 5-phosphate <=> D-Ribulose. ATP + D-Ribulose <=> ADP + D-Ribulose 5-phosphate (R01526, EC 2.7.1.16). Catalysed by L-ribulokinase: araB (NE857_15015).
  GTP <=> Guanosine 3'-diphosphate 5'-triphosphate. ATP + GTP <=> AMP + Guanosine 3'-diphosphate 5'-triphosphate (R00429, EC 2.7.6.5). Catalysed by GTP diphosphokinase / guanosine-3',5'-bis(diphosphate) 3'-diphosphatase: NE857_11240; GTP pyrophosphokinase: NE857_20840.
  Guanosine 3'-diphosphate 5'-triphosphate <=> Guanosine 3',5'-bis(diphosphate). Guanosine 3'-diphosphate 5'-triphosphate + H2O <=> Guanosine 3',5'-bis(diphosphate) + Orthophosphate (R03409, EC 3.6.1.11, 3.6.1.40). Catalysed by exopolyphosphatase / guanosine-5'-triphosphate,3'-diphosphate pyrophosphatase: NE857_06300.
  Guanosine 3',5'-bis(diphosphate) <=> GDP. Guanosine 3',5'-bis(diphosphate) + H2O <=> GDP + Diphosphate (R00336, EC 3.1.7.2). Catalysed by GTP diphosphokinase / guanosine-3',5'-bis(diphosphate) 3'-diphosphatase: NE857_11240.
  GDP <=> GTP. GTP + Pyruvate <=> GDP + Phosphoenolpyruvate (R00430, EC 2.7.1.40). Catalysed by pyruvate kinase: pyk.
  GTP <=> 3',5'-Cyclic GMP. GTP <=> 3',5'-Cyclic GMP + Diphosphate (R00434, EC 4.6.1.1). Catalysed by adenylate cyclase: NE857_29170; adenylate cyclase, class 2: NE857_14845, NE857_18115, cyaB (NE857_19115), NE857_19140.
  Guanine <=> GMP. GMP + Diphosphate <=> Guanine + 5-Phospho-alpha-D-ribose 1-diphosphate (R01229, EC 2.4.2.8). Catalysed by hypoxanthine phosphoribosyltransferase: hpt (NE857_04455).
  Xanthine <=> Xanthosine 5'-phosphate. Xanthosine 5'-phosphate + Diphosphate <=> Xanthine + 5-Phospho-alpha-D-ribose 1-diphosphate (R02142, EC 2.4.2.8). Catalysed by hypoxanthine phosphoribosyltransferase: hpt.
  Xanthosine 5'-phosphate <=> Xanthosine. Xanthosine 5'-phosphate + H2O <=> Xanthosine + Orthophosphate (R02719, EC 3.1.3.5). Catalysed by 5'-nucleotidase: NE857_19465; 5'-nucleotidase / UDP-sugar diphosphatase: NE857_28755.
  Xanthosine <=> Xanthine. Xanthosine + Orthophosphate <=> Xanthine + alpha-D-Ribose 1-phosphate (R02297, EC 2.4.2.1). Catalysed by purine-nucleoside phosphorylase: NE857_24095, NE857_29230.
  dGTP <=> dGMP. dGTP + H2O <=> dGMP + Diphosphate (R01855, EC 3.6.1.-). Catalysed by XTP/dITP diphosphohydrolase: rdgB (NE857_08175).
  dGTP <=> Deoxyguanosine. dGTP + H2O <=> Deoxyguanosine + Triphosphate (R01856, EC 3.1.5.1). Catalysed by dGTPase: NE857_10835.
  Deoxyguanosine <=> dGMP. dGMP + H2O <=> Deoxyguanosine + Orthophosphate (R01968, EC 3.1.3.5). Catalysed by 5'-nucleotidase: NE857_19465; 5'-nucleotidase / UDP-sugar diphosphatase: NE857_28755.
  Deoxyguanosine <=> Guanine. Deoxyguanosine + Orthophosphate <=> Guanine + 2-Deoxy-D-ribose 1-phosphate (R01969, EC 2.4.2.1). Catalysed by purine-nucleoside phosphorylase: NE857_24095, NE857_29230.
  Tetrahydrofolate <=> 10-Formyltetrahydrofolate. 10-Formyltetrahydrofolate + H2O <=> Formate + Tetrahydrofolate (R00944, EC 3.5.1.10). Catalysed by formyltetrahydrofolate deformylase: purU (NE857_08325).
  Folinic acid <=> 5,10-Methenyltetrahydrofolate. ATP + Folinic acid + H+ <=> ADP + Orthophosphate + 5,10-Methenyltetrahydrofolate (R02301, EC 6.3.3.2). Catalysed by 5-formyltetrahydrofolate cyclo-ligase: NE857_21135, NE857_30070.
  Tetrahydrofolate <=> 10-Formyltetrahydrofolate. L-Methionyl-tRNA + 10-Formyltetrahydrofolate <=> Tetrahydrofolate + N-Formylmethionyl-tRNA (R03940, EC 2.1.2.9). Catalysed by methionyl-tRNA formyltransferase: fmt (NE857_11300).
  Tetrahydrofolate <=> 5,10-Methenyltetrahydrofolate. 5'-Phosphoribosylglycinamide + 5,10-Methenyltetrahydrofolate + H2O <=> 5'-Phosphoribosyl-N-formylglycinamide + Tetrahydrofolate (R04326, EC 2.1.2.2). Catalysed by phosphoribosylglycinamide formyltransferase 1: purN.
  Thiosulfate <=> Sulfite. Thiosulfate + Cyanide ion <=> Sulfite + Thiocyanate (R01931, EC 2.8.1.1). Catalysed by thiosulfate/3-mercaptopyruvate sulfurtransferase: NE857_05865, NE857_31825.
  Adenylyl sulfate <=> P1,P4-Bis(5'-adenosyl)tetraphosphate. Adenylyl sulfate + ATP <=> Sulfate + P1,P4-Bis(5'-adenosyl)tetraphosphate (R01618, EC 2.7.7.53). Catalysed by ATP adenylyltransferase: NE857_11145.
  AMP <=> Adenosine. ATP + Adenosine <=> ADP + AMP (R00185, EC 2.7.1.20). Catalysed by adenosine kinase: NE857_23660.
  Adenosine <=> Adenine. Adenosine + Orthophosphate <=> Adenine + alpha-D-Ribose 1-phosphate (R01561, EC 2.4.2.1). Catalysed by purine-nucleoside phosphorylase: NE857_24095, NE857_29230; purine-nucleoside/S-methyl-5'-thioadenosine phosphorylase / adenosine deaminase: pgeF.
  AMP <=> Adenine. AMP + Diphosphate <=> Adenine + 5-Phospho-alpha-D-ribose 1-diphosphate (R00190, EC 2.4.2.7). Catalysed by adenine phosphoribosyltransferase: NE857_11235.
  P1,P4-Bis(5'-adenosyl)tetraphosphate <=> ADP. ADP + ATP <=> Orthophosphate + P1,P4-Bis(5'-adenosyl)tetraphosphate (R00126, EC 2.7.7.53). Catalysed by ATP adenylyltransferase: NE857_11145.
  ATP <=> 3',5'-Cyclic AMP. ATP <=> 3',5'-Cyclic AMP + Diphosphate (R00089, EC 4.6.1.1). Catalysed by adenylate cyclase: NE857_29170; adenylate cyclase, class 2: NE857_14845, NE857_18115, cyaB, NE857_19140.
  3',5'-Cyclic AMP <=> AMP. 3',5'-Cyclic AMP + H2O <=> AMP (R00191, EC 3.1.4.53). Catalysed by 3',5'-cyclic-AMP phosphodiesterase: NE857_17090.
  dATP <=> dADP. dATP + Pyruvate <=> dADP + Phosphoenolpyruvate (R01138, EC 2.7.1.40). Catalysed by pyruvate kinase: pyk.
  dADP <=> dAMP. ATP + dAMP <=> ADP + dADP (R01547, EC 2.7.4.3). Catalysed by adenylate kinase: NE857_05350.
  dAMP <=> Deoxyadenosine. dAMP + H2O <=> Deoxyadenosine + Orthophosphate (R02088, EC 3.1.3.5). Catalysed by 5'-nucleotidase: NE857_19465; 5'-nucleotidase / UDP-sugar diphosphatase: NE857_28755.
  Deoxyadenosine <=> Deoxyinosine. Deoxyadenosine + H2O <=> Deoxyinosine + Ammonia (R02556, EC 3.5.4.4). Catalysed by adenosine deaminase: NE857_05145, NE857_29240.
  Deoxyadenosine <=> Adenine. Deoxyadenosine + Orthophosphate <=> Adenine + 2-Deoxy-D-ribose 1-phosphate (R02557, EC 2.4.2.1). Catalysed by purine-nucleoside phosphorylase: NE857_24095, NE857_29230.
  Methanesulfonic acid <=> Sulfite. Methanesulfonic acid + Reduced FMN + Oxygen <=> FMN + Sulfite + H2O + Formaldehyde (R10206, EC 1.14.14.34, 1.14.14.5). Catalysed by FMN reductase: NE857_15050, NE857_27825.
  L-Methionine <=> Methanethiol. L-Methionine + H2O <=> Methanethiol + Ammonia + 2-Oxobutanoate (R00654, EC 4.4.1.11). Catalysed by methionine-gamma-lyase: NE857_07085.
  Cob(I)yrinate a,c diamide <=> Adenosyl cobyrinate a,c diamide. Cob(I)yrinate a,c diamide + ATP <=> Adenosyl cobyrinate a,c diamide + Triphosphate (R05220, EC 2.5.1.17). Catalysed by cob(I)alamin adenosyltransferase: NE857_07955; cob(I)alamin adenosyltransferase: cobO.
  1-(5'-Phosphoribosyl)-5-amino-4-imidazolecarboxamide <=> 5-Amino-4-imidazolecarboxyamide. 1-(5'-Phosphoribosyl)-5-amino-4-imidazolecarboxamide + Diphosphate <=> 5-Amino-4-imidazolecarboxyamide + 5-Phospho-alpha-D-ribose 1-diphosphate (R04378, EC 2.4.2.7). Catalysed by adenine phosphoribosyltransferase: NE857_11235.
  Hypoxanthine <=> Adenine. Adenine + H2O <=> Hypoxanthine + Ammonia (R01244, EC 3.5.4.2). Catalysed by adenine deaminase: NE857_16230.
  Hypoxanthine <=> Deoxyinosine. Deoxyinosine + Orthophosphate <=> Hypoxanthine + 2-Deoxy-D-ribose 1-phosphate (R02748, EC 2.4.2.1). Catalysed by purine-nucleoside phosphorylase: NE857_24095, NE857_29230.
  IMP <=> Hypoxanthine. IMP + Diphosphate <=> Hypoxanthine + 5-Phospho-alpha-D-ribose 1-diphosphate (R01132, EC 2.4.2.8). Catalysed by hypoxanthine phosphoribosyltransferase: hpt.
  IMP <=> GMP. IMP + Ammonia + NADP+ <=> GMP + NADPH + H+ (R01134, EC 1.7.1.7). Catalysed by GMP reductase: NE857_07620.
  Dimethylallyl diphosphate <=> tRNA containing 6-isopentenyladenosine. Dimethylallyl diphosphate + tRNA adenine <=> Diphosphate + tRNA containing 6-isopentenyladenosine (R01122, EC 2.5.1.75). Catalysed by tRNA dimethylallyltransferase: miaA (NE857_10455).
  3-Methyl-2-oxobutanoic acid <=> [Dihydrolipoyllysine-residue (2-methylpropanoyl)transferase] S-(2-methylpropanoyl)dihydrolipoyllysine. 3-Methyl-2-oxobutanoic acid + Enzyme N6-(lipoyl)lysine <=> [Dihydrolipoyllysine-residue (2-methylpropanoyl)transferase] S-(2-methylpropanoyl)dihydrolipoyllysine + CO2 (R01701, EC 1.2.4.4). Catalysed by 2-oxoisovalerate dehydrogenase E1 component subunit alpha: pdhA, NE857_11010, NE857_24080; 2-oxoisovalerate dehydrogenase E1 component subunit beta: NE857_00720, NE857_11005, NE857_24075, NE857_32920.
  2-Oxobutanoate <=> 2-(alpha-Hydroxypropyl)thiamine diphosphate. 2-Oxobutanoate + Thiamin diphosphate <=> 2-(alpha-Hydroxypropyl)thiamine diphosphate + CO2 (R10996, EC 1.2.4.4). Catalysed by 2-oxoisovalerate dehydrogenase E1 component subunit alpha: pdhA, NE857_11010, NE857_24080; 2-oxoisovalerate dehydrogenase E1 component subunit beta: NE857_00720, NE857_11005, NE857_24075, NE857_32920.
  2-(alpha-Hydroxypropyl)thiamine diphosphate <=> Enzyme N6-(S-propyldihydrolipoyl)lysine. 2-(alpha-Hydroxypropyl)thiamine diphosphate + Enzyme N6-(lipoyl)lysine <=> Enzyme N6-(S-propyldihydrolipoyl)lysine + Thiamin diphosphate (R10997, EC 1.2.4.4). Catalysed by 2-oxoisovalerate dehydrogenase E1 component subunit alpha: pdhA, NE857_11010, NE857_24080; 2-oxoisovalerate dehydrogenase E1 component subunit beta: NE857_00720, NE857_11005, NE857_24075, NE857_32920.
  (S)-3-Methyl-2-oxopentanoic acid <=> [Dihydrolipoyllysine-residue (2-methylpropanoyl)transferase] S-(2-methylbutanoyl)dihydrolipoyllysine. (S)-3-Methyl-2-oxopentanoic acid + Enzyme N6-(lipoyl)lysine <=> [Dihydrolipoyllysine-residue (2-methylpropanoyl)transferase] S-(2-methylbutanoyl)dihydrolipoyllysine + CO2 (R04225, EC 1.2.4.4). Catalysed by 2-oxoisovalerate dehydrogenase E1 component subunit alpha: pdhA, NE857_11010, NE857_24080; 2-oxoisovalerate dehydrogenase E1 component subunit beta: NE857_00720, NE857_11005, NE857_24075, NE857_32920.
  (S)-2-Methylbutanoyl-CoA <=> [Dihydrolipoyllysine-residue (2-methylpropanoyl)transferase] S-(2-methylbutanoyl)dihydrolipoyllysine. (S)-2-Methylbutanoyl-CoA + Enzyme N6-(dihydrolipoyl)lysine <=> CoA + [Dihydrolipoyllysine-residue (2-methylpropanoyl)transferase] S-(2-methylbutanoyl)dihydrolipoyllysine (R03174, EC 2.3.1.168). Catalysed by 2-oxoisovalerate dehydrogenase E2 component (dihydrolipoyl transacylase): NE857_00715, NE857_11000, NE857_32915.
  alpha-D-Glucose <=> D-Fructose (R00878, EC 5.3.1.5). Catalysed by xylose isomerase: xylA (NE857_32175).
  D-Fructose <=> D-Fructose 6-phosphate. ATP + D-Fructose <=> ADP + D-Fructose 6-phosphate (R00760, EC 2.7.1.4). Catalysed by fructokinase: NE857_02390.
  D-Fructose 1-phosphate <=> Glycerone phosphate. D-Fructose 1-phosphate <=> Glycerone phosphate + D-Glyceraldehyde (R02568, EC 4.1.2.13). Catalysed by fructose-bisphosphate aldolase, class II: fbaA.
  D-Fructose 1-phosphate <=> D-Fructose 1,6-bisphosphate. ATP + D-Fructose 1-phosphate <=> ADP + D-Fructose 1,6-bisphosphate (R13203, EC 2.7.1.56). Catalysed by 1-phosphofructokinase: pfkB (NE857_30860).
  alpha-D-Glucose <=> beta-D-Glucose (R01602, EC 5.1.3.3). Catalysed by aldose 1-epimerase: NE857_11355.
  beta-D-Glucose <=> beta-D-Glucose 6-phosphate. ATP + beta-D-Glucose <=> ADP + beta-D-Glucose 6-phosphate (R01600, EC 2.7.1.2). Catalysed by glucokinase: NE857_05425, NE857_23540.
  beta-D-Glucose <=> beta-D-Glucose 6-phosphate. Polyphosphate + beta-D-Glucose <=> Polyphosphate + beta-D-Glucose 6-phosphate (R02187, EC 2.7.1.63). Catalysed by polyphosphate glucokinase: NE857_13780.
  alpha-D-Glucose <=> Dextrin. Dextrin + H2O <=> D-Glucose + Dextrin (R01791, EC 3.2.1.10). Catalysed by oligo-1,6-glucosidase: NE857_20935.
  alpha-D-Glucose 6-phosphate <=> alpha-D-Glucose. Protein N(pi)-phospho-L-histidine + D-Glucose <=> Protein histidine + alpha-D-Glucose 6-phosphate (R02738, EC 2.7.1.199). Catalysed by sugar PTS system EIIA component: NE857_28055.
  CMP <=> Cytidine. CMP + H2O <=> Cytidine + Orthophosphate (R00511, EC 3.1.3.5). Catalysed by 5'-nucleotidase: NE857_19465; 5'-nucleotidase / UDP-sugar diphosphatase: NE857_28755.
  Cytidine <=> Uridine. Cytidine + H2O <=> Uridine + Ammonia (R01878, EC 3.5.4.5). Catalysed by cytidine deaminase: NE857_24040.
  Uracil <=> Cytosine. Cytosine + H2O <=> Uracil + Ammonia (R00974, EC 3.5.4.1). Catalysed by cytosine/creatinine deaminase: NE857_21080.
  CDP <=> CMP. ATP + CMP <=> ADP + CDP (R00512, EC 2.7.4.25). Catalysed by CMP/dCMP kinase: cmk (NE857_12100).
  dCTP <=> dUTP. dCTP + H2O <=> dUTP + Ammonia (R02325, EC 3.5.4.13). Catalysed by dCTP deaminase: dcd (NE857_02635).
  dUDP <=> dUMP. ATP + dUMP <=> ADP + dUDP (R02098, EC 2.7.4.9). Catalysed by dTMP kinase: tmk, NE857_22170.
  Cadaverine <=> 5-Aminopentanal. Cadaverine + H2O + Oxygen <=> 5-Aminopentanal + Ammonia + Hydrogen peroxide (R06740, EC 1.4.3.21). Catalysed by primary-amine oxidase: NE857_00680.
  L-Serine <=> Dehydroalanine. L-Serine <=> Dehydroalanine + H2O (R00590, EC 4.3.1.17). Catalysed by L-serine dehydratase: NE857_08390.
  L-Serine <=> L-Cysteine. L-Serine + Hydrogen sulfide <=> L-Cysteine + H2O (R00891, EC 4.2.1.22). Catalysed by cystathionine beta-synthase: NE857_06350.
